iRC1080-Chapman3 (JamesOrr270/computational_approaches_to_biology), a genome-scale metabolic model of an organism or community that the file does not name: subsystems with one or two reactions

Protein synthesis
1. incorporation of asn-L residue into a protein
   L-Asparagine => protein-linked asparagine residue (N-glycosylation site) + H2O  (cytosol)

ATP maintenance
1. Non-growth associated ATP maintenance
   ATP + H2O => ADP + H+ + Phosphate  (cytosol)

Alanine and aspartate metabolism;Nitrogen metabolism
1. asparagine synthase (glutamine-hydrolysing)
   L-Aspartate + ATP + L-Glutamine + H2O => AMP + L-Asparagine + L-Glutamate + H+ + Diphosphate  (cytosol)
   Genes: CRv4_Au5.s1.g1056.t1 or CRv4_Au5.s7.g13855.t1
2. asparaginase, EC 3.5.1.1, 3.5.1.38, 3.5.5.4
   L-Asparagine + H+ + H2O => L-Aspartate + Ammonium  (glyoxysome)
   Genes: CRv4_Au5.s13.g4589.t1 or CRv4_Au5.s8.g15168.t1

Carbon fixation;Glutamate metabolism;Alanine and aspartate metabolism
1. aspartate aminotransferase, mitochondrial
   2-Oxoglutarate + L-Aspartate <=> L-Glutamate + Oxaloacetate  (mitochondria)
   Genes: CRv4_Au5.s2.g8757.t1 or CRv4_Au5.s2.g9246.t1 or CRv4_Au5.s6.g12556.t1

Carbon fixation;Pyruvate metabolism
1. malate dehydrogenase (oxaloacetate decarboxylating) (NADP+)
   L-Malate + NADP+ <=> CO2 + NADPH + Pyruvate  (chloroplast)
   Genes: CRv4_Au5.s14.g5651.t1 or CRv4_Au5.s14.g5652.t1 or CRv4_Au5.s6.g12423.t1

Cysteine metabolism;Sulfur metabolism
1. serine O-acetyltransferase, EC 2.3.1.30
   Acetyl-CoA + L-Serine => O-Acetyl-L-serine + CoA  (chloroplast)
   Genes: CRv4_Au5.s17.g7321.t1
2. serine O-acetyltransferase, mitochondria, EC 2.3.1.30
   Acetyl-CoA + L-Serine => O-Acetyl-L-serine + CoA  (mitochondria)
   Genes: CRv4_Au5.s17.g7321.t1

Glutamate metabolism;Arginine and proline metabolism
1. glutamate dehydrogenase, mitochondria, EC 1.4.1.2, 1.4.1.3, 1.4.1.4
   L-Glutamate + H2O + NAD+ => 2-Oxoglutarate + H+ + NADH + Ammonium  (mitochondria)
   Genes: CRv4_Au5.s5.g11987.t1 or CRv4_Au5.s9.g15251.t1

Glutamate metabolism;Glutathione metabolism
1. glutamate---cysteine ligase, EC 6.3.2.2
   ATP + L-Cysteine + L-Glutamate => ADP + gamma-L-Glutamyl-L-cysteine + H+ + Phosphate  (chloroplast)
   Genes: CRv4_Au5.s2.g8347.t1
2. glutathione synthase, EC 6.3.2.3
   ATP + gamma-L-Glutamyl-L-cysteine + Glycine => ADP + Reduced glutathione + 2 H+ + Phosphate  (chloroplast)
   Genes: CRv4_Au5.s17.g7221.t1

Glutamate metabolism;Nitrogen metabolism;Arginine and proline metabolism
1. glutamate dehydrogenase, EC 1.4.1.2, 1.4.1.3, 1.4.1.4
   L-Glutamate + H2O + NAD+ => 2-Oxoglutarate + H+ + NADH + Ammonium  (chloroplast)
2. glutamate dehydrogenase [NAD(P)+]
   L-Glutamate + H2O + NADP+ => 2-Oxoglutarate + H+ + NADPH + Ammonium  (chloroplast)

Glycolysis / Gluconeogenesis;Alanine and aspartate metabolism;Glycine, serine and threonine metabolism
1. dihydrolipoamide dehydrogenase (E3), chloroplast, EC 1.8.1, 1.8.1.4
   Dihydrolipoamide + NAD+ <=> H+ + Lipoamide + NADH  (chloroplast)
   Genes: CRv4_Au5.s1.g1301.t1

Glycolysis / Gluconeogenesis;Pyruvate metabolism
1. Pyruvate decarboxylase, chloroplast, EC 4.1.1.1
   2-(alpha-Hydroxyethyl)thiamine diphosphate => Acetaldehyde + Thiamine diphosphate  (chloroplast)
2. Pyruvate decarboxylase, EC 4.1.1.1
   2-(alpha-Hydroxyethyl)thiamine diphosphate => Acetaldehyde + Thiamine diphosphate  (mitochondria)
   Genes: CRv4_Au5.s3.g10466.t1

Glycolysis / Gluconeogenesis;Valine, leucine and isoleucine degradation
1. dihydrolipoamide dehydrogenase (E3), mitochondrial
   Dihydrolipoamide + NAD+ <=> H+ + Lipoamide + NADH  (mitochondria)
   Genes: CRv4_Au5.s31.g11386.t1

Glyoxylate metabolism;CO2 fixation
1. acetyl-CoA synthetase, EC 6.2.1.1
   Acetate + ATP + CoA => Acetyl-CoA + AMP + Diphosphate  (cytosol)
   Genes: CRv4_Au5.s23.g9850.t1

High-mannose type N-glycan biosynthesis
1. mannosyl-oligosaccharide 1,2-alpha-mannosidase (asnglcnacglcnacman(man(manman)man)manmanman)
   Asn(-b1)GlcNAc(4-b1)GlcNAc(4-b1)Man[(6-a1)Man[(6-a1)Man(2-a1)Man](3-a1)Man(2-a1)Man](3-a1)Man(2-a1)Man(2-a1)Man + H2O => Asn(-b1)GlcNAc(4-b1)GlcNAc(4-b1)Man[(6-a1)Man[(6-a1)Man(2-a1)Man](3-a1)Man](3-a1)Man(2-a1)Man(2-a1)Man + D-Mannose  (cytosol)
   Genes: CRv4_Au5.s7.g14169.t1
2. GDP-mannose:glycolipid 1,6-alpha-D-mannosyltransferase (asnglcnacglcnacman(man(manman)man)man(man)manman)
   Asn(-b1)GlcNAc(4-b1)GlcNAc(4-b1)Man[(6-a1)Man[(6-a1)Man(2-a1)Man](3-a1)Man](3-a1)Man(2-a1)Man(2-a1)Man + GDP-D-mannose => Asn(-b1)GlcNAc(4-b1)GlcNAc(4-b1)Man[(6-a1)Man[(6-a1)Man(2-a1)Man](3-a1)Man](3-a1)Man[(6-a1)Man](2-a1)Man(2-a1)Man + GDP + H+  (cytosol)
   Genes: CRv4_Au5.s2.g9125.t1

Methane metabolism
1. carbon-monoxide:acceptor oxidoreductase
   Carbon monoxide + FAD + H2O <=> CO2 + FADH2  (cytosol)
   Genes: CRv4_Au5.s9.g15305.t1 and CRv4_Au5.s9.g15308.t1
2. methylamine:oxygen oxidoreductase (deaminating) (copper-containing)
   H2O + Methylamine + O2 <=> Formaldehyde + Hydrogen peroxide + Ammonium  (cytosol)
   Genes: CRv4_Au5.s1.g987.t1

Pyruvate metabolism;CO2 fixation
1. pyruvate synthase, EC 1.2.7.1, 1.2.7.11
   CoA + 2 Oxidized ferredoxin + 3 H+ + Pyruvate => Acetyl-CoA + CO2 + 2 Reduced ferredoxin  (chloroplast)
   Genes: (CRv4_Au5.s11.g2553.t1 and CRv4_Au5.s16.g6229.t1) or (CRv4_Au5.s11.g2553.t1 and CRv4_Au5.s17.g7064.t1) or (CRv4_Au5.s11.g2553.t1 and CRv4_Au5.s3.g10824.t1) or (CRv4_Au5.s11.g2553.t1 and CRv4_Au5.s6.g13523.t1) or (CRv4_Au5.s11.g2553.t1 and CRv4_Au5.s7.g14133.t1)

Starch and sucrose metabolism;Galactose metabolism
1. UTP---glucose-1-phosphate uridylyltransferase
   D-Glucose 1-phosphate + H+ + UTP => Diphosphate + UDP-glucose  (cytosol)
   Genes: CRv4_Au5.s4.g11868.t1

TCA cycle;Alanine and aspartate metabolism
1. Pyruvate carboxylase
   ATP + Bicarbonate + Pyruvate <=> ADP + H+ + Oxaloacetate + Phosphate  (cytosol)
   Genes: CRv4_Au5.s6.g12571.t1

TCA cycle;Oxidative phosphorylation
1. succinate dehydrogenase (ubiquinone)
   Ubiquinone + Succinate <=> Fumarate + Ubiquinol  (mitochondria)
   Genes: CRv4_Au5.s14.g5444.t1 and CRv4_Au5.s6.g12681.t1
2. succinate dehydrogenase Complex II
   FAD + Succinate => FADH2 + Fumarate  (mitochondria)
   Genes: CRv4_Au5.s1.g1377.t1

TCA cycle;Pyruvate metabolism;Carbon fixation
1. phosphoenolpyruvate carboxykinase, mitochondria, EC 4.1.1.49
   ATP + Oxaloacetate => ADP + CO2 + Phosphoenolpyruvate  (mitochondria)
   Genes: CRv4_Au5.s2.g9626.t1 or CRv4_Au5.s2.g9626.t1
2. phosphoenolpyruvate carboxykinase, EC 4.1.1.49
   ATP + Oxaloacetate => ADP + CO2 + Phosphoenolpyruvate  (cytosol)
   Genes: CRv4_Au5.s2.g9626.t1 or CRv4_Au5.s2.g9626.t1

Tryptophan metabolism
1. L-tryptophan:oxygen 2,3-oxidoreductase (decyclizing)
   O2 + L-Tryptophan => L-Formylkynurenine  (cytosol)
   Genes: CRv4_Au5.s17.g7248.t1 or CRv4_Au5.s17.g7318.t1